Arginine and proline metabolism in Escherichia coli P0301867 3
Subsystem of AGORA2 Escherichia coli P0301867 3, a genome-scale metabolic model of Escherichia coli P0301867 3, version 2.01. It holds 31 reactions and 28 genes.

1. 5-deoxyadenosine nuclosidase (5DOAN)
   5-Deoxyadenosine + H2O → 5-deoxyribose + Adenine  (cytosol)

2. Trans-aconitate methyltransferase (ACONMT), EC 2.1.1.144
   trans-Aconitate + S-Adenosyl-L-methionine → E-3-carboxy-2-pentenedioate 6-methyl ester + S-Adenosyl-L-homocysteine  (cytosol)
   Genes: ECP03018673_RS08820

3. acetylornithine transaminase (ACOTA), EC 2.6.1.11
   N(2)-acetyl-L-ornithine + 2-Oxoglutarate ⇌ 2-acetamido-5-oxopentanoate + L-glutamate  (cytosol)
   Genes: 1116067.3.4467_7.peg

4. glutamate 5-kinase (GLU5K), EC 2.7.2.11
   ATP + L-glutamate → ADP + L-Glutamate 5-phosphate  (cytosol)
   Genes: 1116067.3.1678.peg

5. Glutamate-5-semialdehyde dehydrogenase, reversible (G5SDr), EC 1.2.1.41
   L-Glutamate 5-phosphate + H+ + NADPH ⇌ L-Glutamate 5-semialdehyde + NADP+ + phosphate  (cytosol)
   Genes: 1116067.3.1679.peg

6. ornithine transacetylase (ORNTAC), EC 2.3.1.35
   N(2)-acetyl-L-ornithine + L-glutamate ⇌ N-acetyl-L-glutamate(2-) + Ornithine  (cytosol)
   Genes: 1116067.3.4466_17.peg

7. acetylglutamate kinase (ACGK), EC 2.7.2.8
   N-acetyl-L-glutamate(2-) + ATP → N-acetyl-L-gamma-glutamyl phosphate(3-) + ADP  (cytosol)
   Genes: ECP03018673_RS22415

8. Adenosylmethionine Decarboxylase (ADMDC), EC 4.1.1.50
   S-Adenosyl-L-methionine + H+ → S-Adenosylmethioninamine + CO2  (cytosol)
   Genes: ECP03018673_RS00945

9. allophanate hydrolase (ALPHNH), EC 3.5.1.54
   Allophanate + H2O + 3 H+ → 2 CO2 + 2 Ammonium  (cytosol)
   Genes: ECP03018673_RS03615 and ECP03018673_RS03610

10. arginine decarboxylase (ARGDC), EC 4.1.1.19
   L-arginine + H+ → agmatinium(2+) + CO2  (cytosol)
   Genes: ECP03018673_RS23150 or ECP03018673_RS16115

11. agmatinase (AGMT), EC 3.5.3.11
   agmatinium(2+) + H2O → Putrescine + Urea  (cytosol)
   Genes: ECP03018673_RS16110

12. Putrescine Transaminase (PTRCTA), EC 2.6.1.29
   2-Oxoglutarate + Putrescine → 4-Aminobutanal + L-glutamate  (cytosol)
   Genes: ECP03018673_RS17435

13. Arginine succinyltransferase (AST), EC 2.3.1.109
   L-arginine + Succinyl-CoA → CoA + H+ + N2-Succinyl-L-arginine  (cytosol)
   Genes: ECP03018673_RS09990

14. Succinylarginine dihydrolase (SADH), EC 2.6.1.69
   2 H2O + 2 H+ + N2-Succinyl-L-arginine → CO2 + 2 Ammonium + N2-Succinyl-L-ornithine  (cytosol)
   Genes: ECP03018673_RS09980

15. Succinylornithine transaminase (SOTA), EC 2.6.1.81
   2-Oxoglutarate + N2-Succinyl-L-ornithine → L-glutamate + N2-Succinyl-L-glutamate 5-semialdehyde  (cytosol)
   Genes: ECP03018673_RS09995

16. Succinylglutamic semialdehyde dehydrogenase (SGSAD), EC 1.2.1.71
   H2O + NAD+ + N2-Succinyl-L-glutamate 5-semialdehyde → 2 H+ + NADH + N2-Succinyl-L-glutamate  (cytosol)
   Genes: ECP03018673_RS09985

17. Succinylglutamate desuccinylase (SGDS), EC 3.5.1.96
   H2O + N2-Succinyl-L-glutamate → L-glutamate + Succinate  (cytosol)
   Genes: ECP03018673_RS09975

18. Carbamate kinase (CBMK)
   ATP + CO2 + Ammonium → ADP + Carbamoyl phosphate + 2 H+  (cytosol)
   Genes: ECP03018673_RS02765 or ECP03018673_RS01785

19. L-Erythro-4-Hydroxyglutamate:2-Oxoglutarate Aminotransferase (EHGLAT), EC 2.6.1.1
   2-Oxoglutarate + erythro-4-hydroxy-L-glutamate(1-) → 4-hydroxy-2-oxoglutarate(2-) + L-glutamate  (cytosol)
   Genes: ECP03018673_RS05070

20. 2-dehydro-3-deoxy-phosphogluconate aldolase (DDPGA), EC 4.1.2.14
   4-hydroxy-2-oxoglutarate(2-) ⇌ glyoxylate + Pyruvate  (cytosol)
   Genes: ECP03018673_RS10550 and ECP03018673_RS10550

21. gamma-glutamyl-gamma aminobutyric acid dehydrogenase (GGGABADr), EC 1.2.1.-
   gamma-glutamyl-gamma-butyraldehyde + H2O + NADP+ ⇌ gamma-glutamyl-gamma aminobutyric acid + 2 H+ + NADPH  (cytosol)
   Genes: ECP03018673_RS07470

22. Gamma-glutamyl-gamma aminobutyric acid dehydrogenase, NAD (GGGABARr), EC 1.2.1.-
   gamma-glutamyl-gamma-butyraldehyde + H2O + NAD+ ⇌ gamma-glutamyl-gamma aminobutyric acid + 2 H+ + NADH  (cytosol)
   Genes: ECP03018673_RS07470

23. methylthioadenosine nucleosidase (MTAN), EC 3.2.2.16
   5-Methylthioadenosine + H2O → 5-Methylthio-D-ribose + Adenine  (cytosol)
   Genes: ECP03018673_RS01140 and ECP03018673_RS01140

24. L-ProlineNADP+ 5-oxidoreductase (P5CRyr), EC 1.5.1.2
   NADP+ + L-proline ⇌ 1-Pyrroline-5-carboxylate + 2 H+ + NADPH  (cytosol)
   Genes: ECP03018673_RS02115

25. L-ProlineNAD+ 5-Oxidoreductase (PRO1x), EC 1.5.1.2, 1.5.99.8
   NAD+ + L-proline → 1-Pyrroline-5-carboxylate + 2 H+ + NADH  (cytosol)
   Genes: ECP03018673_RS02115

26. Proline Dehydrogenase (PROD2), EC 1.5.-.-, 1.5.99.8
   FAD + L-proline → 1-Pyrroline-5-carboxylate + FADH2 + H+  (cytosol)
   Genes: ECP03018673_RS05525

27. Proline dehydrogenase (trans-4-Hydroxy-L-proline) (PROD3), EC 1.5.99.8
   trans-4-hydroxy-L-proline + FAD ⇌ L-1-Pyrroline-3-hydroxy-5-carboxylate + FADH2 + H+  (cytosol)
   Genes: ECP03018673_RS05525

28. Glutathionylspermidine amidase (GSPMDA), EC 3.5.1.78
   Glutathionylspermidine + H2O → Reduced glutathione + Spermidine  (cytosol)
   Genes: ECP03018673_RS16555

29. Glutathionylspermidine synthetase (GSPMDS), EC 6.3.1.8
   ATP + Reduced glutathione + Spermidine → ADP + Glutathionylspermidine + H+ + phosphate  (cytosol)
   Genes: ECP03018673_RS16555

30. Spermidine acetyltransferase (SPMDAT1), EC 2.3.1.57
   Acetyl-CoA + Spermidine → N(1)-acetylspermidinium(2+) + CoA + H+  (cytosol)
   Genes: ECP03018673_RS09140

31. Spermidine acetyltransferase (N8) (SPMDAT2), EC 2.3.1.57, 2.6.1.29
   Acetyl-CoA + Spermidine → CoA + H+ + N(8)-acetylspermidinium(2+)  (cytosol)
   Genes: ECP03018673_RS09140

Genes: ECP03018673_RS22415, ECP03018673_RS08820, 1116067.3.4467_7.peg, ECP03018673_RS00945, ECP03018673_RS16110, ECP03018673_RS03615, ECP03018673_RS03610, ECP03018673_RS23150, ECP03018673_RS16115, ECP03018673_RS09990, ECP03018673_RS02765, ECP03018673_RS01785, ECP03018673_RS10550, ECP03018673_RS05070, 1116067.3.1679.peg, ECP03018673_RS07470, 1116067.3.1678.peg, ECP03018673_RS16555, ECP03018673_RS01140, 1116067.3.4466_17.peg, ECP03018673_RS02115, ECP03018673_RS05525, ECP03018673_RS17435, ECP03018673_RS09980, ECP03018673_RS09975, ECP03018673_RS09985, ECP03018673_RS09995, ECP03018673_RS09140